One subsystem of AGORA2 Acinetobacter haemolyticus NIPH 261, a genome-scale metabolic model of Acinetobacter haemolyticus NIPH 261, version 2.01: 3 reactions and 5 genes.

reaction | equation | compartment | EC | gene rule | PMID
2-dehydro-3-deoxy-6-phosphogalactonate aldolase | 2-Dehydro-3-deoxy-D-galactonate 6-phosphate <=> Glyceraldehyde 3-phosphate + Pyruvate | cytosol | 4.1.2.21 | g.31235.CDS.2213 | -
UTP-Glucose-1-Phosphate Uridylyltransferase | D-Glucose 1-phosphate + H+ + UTP <=> Diphosphate + UDPglucose | cytosol | 2.7.7.9 | g.31235.CDS.3057 | -
UDPglucose 4-Epimerase | UDPglucose <=> UDP-D-galactose(2-) | cytosol | 5.1.3.2 | g.31235.CDS.2489 or g.31235.CDS.2866 or g.31235.CDS.3321 | -

Subsystem: Galactose metabolism